One subsystem of 1437008.3 (emmamglass/Bacterial_Pathogens_GENRE_Database), a genome-scale metabolic model of Streptococcus pyogenes STAB1102: 13 reactions and 16 genes.
The model file names no subsystems; reactions are grouped by the subsystem or pathway that their identifiers have in BiGG, VMH, KEGG or MetaCyc, so a group may be only a fragment of its pathway.
Identifiers like eav:EH197_13965 are KEGG genes, often of other species, which seem to stand in for this genome's matching genes.

1. rxn07588, EC 2.1.1.-, 2.1.1.132
   S-Adenosyl-L-methionine + Cobalt-precorrin 6B <-> Cobalt-precorrin 7 + S-Adenosyl-homocysteine + H+  (cytosol)
   Genes: eav:EH197_13965 or mvu:Metvu_1478 or mfe:Mefer_0878 or ful:C4N20_15065

2. S-Adenosyl-L-Methionine:Cobalt-Precorrin-5B (C1)-Methyltransferase, EC 2.1.1.195
   Cobalt-precorrin 5B + S-Adenosyl-L-methionine <-> Cobalt-precorrin 6 + S-Adenosyl-homocysteine + H+  (cytosol)
   Genes: fpra:CG447_11805 or pth:PTH_0951 or fpr:FP2_02770 or fpa:FPR_29210

3. rxn11665
   Mg-Protoporphyrin IX 13-monomethyl ester + H2O + A <-> 13(1)-Hydroxy-Mg-protoporphyrin IX 13-monomethyl ester + AH2  (cytosol)
   Genes: tur:AT726_06940 or cyj:Cyan7822_3999

4. rxn11666
   13(1)-Hydroxy-Mg-protoporphyrin IX 13-monomethyl ester + A <-> 13(1)-Oxo-Mg-protoporphyrin IX 13-monomethyl ester + AH2  (cytosol)
   Genes: tur:AT726_06940 or cyj:Cyan7822_3999

5. rxn11667
   13(1)-Oxo-Mg-protoporphyrin IX 13-monomethyl ester + A <-> Divinylprotochlorophyllide + AH2  (cytosol)
   Genes: tur:AT726_06940 or cyj:Cyan7822_3999

6. Coproporphyrinogen-Iii:S-Adenosyl-L-Methionine Oxidoreductase(Decarboxylating), EC 1.3.98.3, 1.3.99.22
   CoproporphyrinogenIII + 2 S-Adenosyl-L-methionine <-> ProtoporphyrinogenIX + 2 5'-Deoxyadenosine + 2 CO2 + 2 L-Methionine  (cytosol)
   Genes: bwh:A9C19_05950

7. Protoporphyrinogen-IX:oxygen oxidoreductase, EC 1.3.3.4
   3 O2 + 2 ProtoporphyrinogenIX <-> 6 H2O + 2 Protoporphyrin  (cytosol)

8. adenosylcobyric acid synthase (glutamine-hydrolysing), EC 6.3.5.10
   Adenosyl cobyrinate diamide + 4 H2O + 4 ATP + 4 L-Glutamine <-> Adenosylcobyric acid + 4 ADP + 4 Phosphate + 4 L-Glutamate + 4 H+  (cytosol)
   Genes: mete:tca_00754

9. Glutamate--Trna Ligase, EC 6.1.1.17, 6.1.1.24
   tRNA-Glu + ATP + L-Glutamate <-> L-Glutamyl-tRNA-Glu + PPi + AMP + H+  (cytosol)
   Genes: spi:MGAS10750_Spy0198

10. CobT, EC 2.4.2.21
   Dimethylbenzimidazole + Nicotinate ribonucleotide <-> alpha-Ribazole 5'-phosphate + H+ + Niacin  (cytosol)
   Genes: bpl:BURPS1106A_1037 or bpsa:BBU_1201

11. Anaerobic Cobalt Chelatase, EC 4.99.1.3
   Co2+ + Sirohydrochlorin <-> Cobalt-precorrin 2 + 2 H+  (cytosol)
   Genes: kal:KALB_1452

12. Fe(II):oxygen oxidoreductase, EC 1.16.3.1
   4 Fe2+ + O2 + 4 H+ <-> 4 fe3 + 2 H2O  (cytosol)

13. chlorophyll-a magnesium-lyase (pheophytin-a-forming)
   H+ + Chlorophyll a <-> Pheophytins + Mg  (cytosol)

Subsystem: Porphyrin and chlorophyll metabolism